Spodoptera littoralis pheromone biosynthesis in an organism or community that the file does not name
Subsystem of filtered-Reactions.tbl (DriesClose/Validation-PaRMMoSaHN), a genome-scale metabolic model of an organism or community that the file does not name. It holds 12 reactions and 1 gene.

- NAD + (S)-3-Hydroxyhexadecanoyl-CoA <-> H+ + NADH + 3-Oxopalmitoyl-CoA in the cytosol. (S)-3-Hydroxyhexadecanoyl-CoA:NAD+ oxidoreductase (EC 1.1.1.35), encoded by OCPOBL_18975. KEGG R04737; MetaNetX MNXR100548.
- NAD + (S)-3-Hydroxydodecanoyl-CoA <-> H+ + NADH + 3-Oxododecanoyl-CoA in the cytosol. (S)-3-Hydroxydodecanoyl-CoA:NAD+ oxidoreductase (EC 1.1.1.35), encoded by OCPOBL_18975. KEGG R04741; MetaNetX MNXR100546.
- NAD + (S)-Hydroxydecanoyl-CoA <-> H+ + NADH + 3-Oxodecanoyl-CoA in the cytosol. (S)-Hydroxydecanoyl-CoA:NAD+ oxidoreductase (EC 1.1.1.35), encoded by OCPOBL_18975. KEGG R04743; MetaNetX MNXR100545.
- NAD + (S)-Hydroxyoctanoyl-CoA <-> H+ + NADH + 3-Oxooctanoyl-CoA in the cytosol. (S)-Hydroxyoctanoyl-CoA:NAD+ oxidoreductase (EC 1.1.1.35), encoded by OCPOBL_18975. KEGG R04745; MetaNetX MNXR100544.
- NAD + (S)-Hydroxyhexanoyl-CoA <-> H+ + NADH + 3-Oxohexanoyl-CoA in the cytosol. (S)-Hydroxyhexanoyl-CoA:NAD+ oxidoreductase (EC 1.1.1.35), encoded by OCPOBL_18975. KEGG R04748; MetaNetX MNXR100543.
- NAD + (S)-3-Hydroxyacyl-CoA <-> H+ + NADH + 3-Oxoacyl-CoA in the cytosol. (3S)-3-Hydroxyacyl-CoA:NAD+ oxidoreductase (EC 1.1.1.35), encoded by OCPOBL_18975. KEGG R01778; MetaNetX MNXR100551.
- H+ + NADH + 3-Oxotetradecanoyl-CoA -> NAD + (S)-3-Hydroxytetradecanoyl-CoA in the cytosol. (S)-3-Hydroxytetradecanoyl-CoA:NAD+ oxidoreductase (EC 1.1.1.35), encoded by OCPOBL_18975. KEGG R04739; MetaNetX MNXR100547.
- NAD + 3-Hydroxy-OPC8-CoA <-> H+ + NADH + 3-Oxo-OPC8-CoA in the cytosol. rxn07680 (EC 1.1.1.35), encoded by OCPOBL_18975. KEGG R07890; MetaNetX MNXR111473.
- NAD + 3-Hydroxy-OPC6-CoA <-> H+ + NADH + 3-Oxo-OPC6-CoA in the cytosol. rxn07684 (EC 1.1.1.35), encoded by OCPOBL_18975. KEGG R07894; MetaNetX MNXR111477.
- NAD + 3-Hydroxy-OPC4-CoA <-> H+ + NADH + 3-Oxo-OPC4-CoA in the cytosol. rxn07688 (EC 1.1.1.35), encoded by OCPOBL_18975. KEGG R07898; MetaNetX MNXR111481.
- NAD + (6Z,9Z,12Z,15Z,18Z,21Z)-3-Hydroxytetracosahexa-6,9,12,15,18,21- enoyl-CoA <-> H+ + NADH + (6Z,9Z,12Z,15Z,18Z,21Z)-3-Oxotetracosahexa-6,9,12,15,18,21-enoyl-CoA in the cytosol. rxn07726 (EC 1.1.1.35, 1.1.1.211), encoded by OCPOBL_18975. KEGG R07936; MetaNetX MNXR111519.
- NAD + (6Z,9Z,12Z,15Z,18Z)-3-Hydroxytetracosapenta-6,9,12,15,18-enoyl-CoA <-> H+ + NADH + (6Z,9Z,12Z,15Z,18Z)-3-Oxotetracosapenta-6,9,12,15,18-enoyl-CoA in the cytosol. rxn07742 (EC 1.1.1.35, 1.1.1.211), encoded by OCPOBL_18975. KEGG R07952; MetaNetX MNXR111535.